iRJ1321_auto (svooss/iSO1949_N_oceanica-GEM): genome-scale metabolic model of an organism or community that the file does not name
File output_orthofinder_from_nanno_B31.sbml in the GitHub repository svooss/iSO1949_N_oceanica-GEM.

The model has 1594 reactions, 1739 metabolites and 1281 genes. Metabolites by compartment: cytoplasm 874, chloroplast 514, mitochondrion 340, extracellular 11.

Subsystems (reactions, genes):
- Lipid metabolism: Glycerolipid metabolism: 144, 88
- Lipid metabolism: Fatty acid biosynthesis: 112, 48
- Lipid metabolism: Glycerophospholipid metabolism: 96, 77
- Nucleotide metabolism: Purine metabolism: 94, 146
- Carbohydrate metabolism: Glycolysis / Gluconeogenesis: 52, 66
- Sterol biosynthesis: Steroid biosynthesis: 49, 18
- Lipid metabolism: Fatty acid elongation: 46, 41
- Metabolism of cofactors and vitamins: Porphyrin and chlorophyll metabolism: 44, 47
- Nucleotide metabolism: Pyrimidine metabolism: 44, 103
- Amino acid metabolism: Cysteine and methionine metabolism: 41, 42
- Amino acid metabolism: Glycine, serine and threonine metabolism: 34, 54
- Amino acid metabolism: Arginine and proline metabolism: 32, 44
- Amino acid metabolism: Valine, leucine and isoleucine biosynthesis: 29, 32
- Amino acid metabolism: Alanine, Aspartate and Glutamate metabolism: 28, 41
- Carbohydrate metabolism: Inositol phosphate metabolism: 28, 14
- Un assigned: 28, 33
- Modeling: Transport, chloroplast: 26, 20
- Modeling: Transport, mitochondria: 24, 24
- Metabolism of terpenoids and polyketides: Carotenoid biosynthesis: 23, 23
- Amino acid metabolism: Phenylalanine, Tyrosine and Tryptophan biosynthesis: 22, 31
- Carbohydrate metabolism: Fructose and mannose metabolism: 22, 32
- Metabolism of cofactors and vitamins: Nicotinate and nicotinamide metabolism: 21, 36
- Amino acid metabolism: Histidine metabolism: 19, 19
- Lipid metabolism: Biosynthesis of unsaturated fatty acids: 19, 30
- Lipid Metabolism: Fatty acid elongation in mitochondria: 19, 22
- Metabolism of cofactors and vitamins: Ubiquinone and other terpenoid-quinone biosynthesis: 19, 20
- Carbohydrate metabolism: Amino sugar and nucleotide sugar metabolism: 18, 39
- Carbohydrate metabolism: Pentose phosphate pathway: 18, 27
- Amino acid metabolism: Tryptophan metabolism: 17, 18
- Lipid Metabolism: Fatty acid elongation: 17, 21
- Metabolism of terpenoids and polyketides: Terpenoid backbone biosynthesis: 17, 18
- Amino acid metabolism: Tyrosine metabolism: 16, 18
- Sterol biosynthesis: Steroid hormone biosynthesis: 16, 12
- Carbohydrate metabolism: Glyoxylate and dicarboxylate metabolism: 15, 31
- Metabolism of cofactors and vitamins: Riboflavin metabolism: 15, 15
- Carbohydrate metabolism: Ascorbate and aldarate metabolism: 14, 11
- Carbohydrate metabolism: Pentose and glucuronate interconversions: 14, 19
- Carbohydrate metabolism: TCA cycle: 14, 19
- Lipid metabolism: Galactoglycerolipid metabolism: 14, 1
- Metabolism of cofactors and vitamins: Pantothenate and CoA biosynthesis: 14, 12
- Carbohydrate metabolism: Galactose metabolism: 13, 19
- Carbohydrate metabolism: Pyruvate metabolism: 13, 25
- Lipid metabolism: Fatty acid degradation: 13, 24
- Amino acid metabolism: Lysine biosynthesis/Lysine degradation: 12, 19
- Carbohydrate metabolism: Starch and sucrose metabolism: 11, 21
- Metabolism of cofactors and vitamins: One carbon pool by folate: 10, 14
- Modeling: Transport: 10, 10
- Energy metabolism: Carbon fixation: 9, 11
- Energy metabolism: Sulfur metabolism: 9, 15
- Amino acid metabolism: Phenylalanine metabolism: 8, 21
- Biosynthesis of other secondary metabolites: Streptomycin biosynthesis: 8, 16
- Metabolism of cofactors and vitamins: Folate biosynthesis: 8, 25
- Metabolism of other amino acids: Glutathione metabolism: 8, 12
- Energy metabolism: Oxidative phosphorylation: 7, 54
- Metabolism of cofactors and vitamins: Retinol metabolism: 7, 34
- Metabolism of cofactors and vitamins: Vitamin B6 metabolism: 7, 11
- Amino acid metabolism: Valine, leucine and isoleucine degredation: 6, 3
- Energy metabolism: Nitrogen metabolism: 6, 8
- Metabolism of cofactors and vitamins: Biotin metabolism: 6, 4
- Metabolism of cofactors and vitamins: Thiamine metabolism: 6, 24
- Metabolism of other amino acids: Selenocompound metabolism: 6, 8
- Carbohydrate metabolism: Propanoate metabolism: 5, 15
- Energy metabolism: Methane metabolism: 5, 6
- Energy metabolism: Photosynthesis: 5, 36
- Lipid metabolism: Sphingolipid metabolism: 5, 8
- Biosynthesis of other secondary metabolites: Tropane, piperidine and pyridine alkaloid biosynthesis: 4, 4
- Carbohydrate metabolism: Butanoate metabolism: 4, 13
- Glycan biosynthesis and metabolism: N-Glycan biosynthesis: 4, 4
- Xenobiotics biodegradation and metabolism: Polycyclic aromatic hydrocarbon degradation: 4, 19
- Carbohydrate Metabolism: Glycolysis / Gluconeogenesis: 3, 17
- Glycan biosynthesis and metabolism: Peptidoglycan biosynthesis: 3, 2
- Lipid Metabolism: Biosynthesis of unsaturated fatty acids: 3, 4
- Lipid metabolism: Fatty acid elongation in mitochondria: 3, 20
- Lipid metabolism: Linoleic acid metabolism: 3, 6
- Metabolism of other amino acids: beta-Alanine metabolism: 3, 2
- Metabolism of other amino acids: Phosphonate and phosphinate metabolism: 3, 2
- Metabolism of other amino acids: Taurine and hypotaurine metabolism: 3, 3
- Biosynthesis of other secondary metabolites: Monobactam biosynthesis: 2, 2
- Biosynthesis of secondary metabolites: Biosynthesis of siderophore group nonribosomal peptides: 2, 3
- Carbohydrate metabolism: Propanoate metabolism | Valine, leucine and isoleucine degradation: 2, 2
- Glycan biosynthesis and metabolism: Glycosylphosphatidylinositol(GPI)-anchor biosynthesis: 2, 5
- Lipid metabolism: Arachidonic acid metabolism: 2, 2
- Xenobiotics biodegradation and metabolism: Aminobenzoate degradation: 2, 2
- Amino acid Metabolism: Leucine degredation: 1, 1
- Energy Metabolism: Carbon fixation: 1, 7
- Glycan biosynthesis and metabolism: Lipopolysaccharide biosynthesis: 1, 1
- Lipid metabolism: Phosphoglycerolipid metabolism: 1, 2
- Metabolism of other amino acids: D-Alanine metabolism: 1, 2